A KEGG organism pathway
Organism: Haemophilus influenzae Hi375 (Prokaryotes > Bacteria > other Gammaproteobacteria > Haemophilus)
Projected from a reference pathway through KEGG orthologs, so not all of it need apply to this organism.

[Genes]
- NF38_05635: UDP-phosphate N-acetylglucosaminyl 1-phosphate transferase [K02851; EC 2.7.8.33, 2.7.8.35]
- NF38_01445: serine acetyltransferase [K00640; EC 2.3.1.30]

Name of this pathway: Exopolysaccharide biosynthesis - Haemophilus influenzae Hi375
KEGG pathway hih00543
Class: Metabolism > Glycan biosynthesis and metabolism
